Pseudomonas_aeruginosa_RSW15_SEED_model (liaochen1988/Source_code_for_Pseudomonas_Metabolomics_Paper): Glyoxylate and dicarboxylate metabolism
Organism: Pseudomonas aeruginosa
19 reactions and 34 genes.
The model file names no subsystems; reactions are grouped by the subsystem or pathway that their identifiers have in BiGG, VMH, KEGG or MetaCyc, so a group may be only a fragment of its pathway.

- H2O + DMF <=> Formate + (CH3)2NH in the cytosol_0. N,N-Dimethylformamide amidohydrolase (EC 3.5.1.56), encoded by fig|287.6645.peg.510.
- NAD + Formate => NADH + CO2 in the cytosol_0. Formate:NAD+ oxidoreductase (EC 1.17.1.9, 1.2.1.2), encoded by fig|287.6645.peg.6093 or fig|287.6645.peg.5619 or fig|287.6645.peg.5617 or fig|287.6645.peg.5618.
- H2O + N-Formyl-L-methionylaminoacyl-tRNA <=> Formate + H+ + L-Methionylaminoacyl-tRNA in the cytosol_0. N-Formyl-L-methionylaminoacyl-tRNA amidohydrolase (EC 3.5.1.27), encoded by fig|287.6645.peg.1483.
- NAD + Glycerate <=> NADH + H+ + Tartronate semialdehyde in the cytosol_0. Glycerate NAD oxidoreductase (EC 1.1.1.60), encoded by (fig|287.6645.peg.4147 or fig|287.6645.peg.4063) or (fig|287.6645.peg.4147 or fig|287.6645.peg.4063).
- Hydroxypyruvate <=> Tartronate semialdehyde in the cytosol_0. hydroxypyruvate aldose ketose isomerase (EC 5.3.1.22), encoded by fig|287.6645.peg.4146 or fig|287.6645.peg.622.
- NADP + Glycerate <=> NADPH + H+ + Tartronate semialdehyde in the cytosol_0. Glycerate NADP oxidoreductase (EC 1.1.1.60), encoded by (fig|287.6645.peg.4063 or fig|287.6645.peg.4147) or (fig|287.6645.peg.4147 or fig|287.6645.peg.4063).
- Isocitrate <=> Succinate + Glyoxalate in the cytosol_0. isocitrate glyoxylate lyase succinate forming (EC 4.1.3.1), encoded by fig|287.6645.peg.2708.
- NADP + Glycolate <=> NADPH + Glyoxalate + H+ in the cytosol_0. Glycolate:NADP+ oxidoreductase (EC 1.1.1.26, 1.1.1.79), encoded by fig|287.6645.peg.1151 and fig|287.6645.peg.1151.
- NAD + Glycolate <=> NADH + Glyoxalate + H+ in the cytosol_0. Glycolate:NAD+ oxidoreductase (EC 1.1.1.26, 1.1.1.29, 1.1.99.14), encoded by (fig|287.6645.peg.1151 and fig|287.6645.peg.1151) or fig|287.6645.peg.1151 or fig|287.6645.peg.5414.
- 2 Glyoxalate + H+ => CO2 + Tartronate semialdehyde in the cytosol_0. glyoxylate carboxy lyase dimerizing tartronate semialdehyde forming (EC 4.1.1.47), encoded by fig|287.6645.peg.4145.
- 4-Hydroxy-2-oxoglutarate <=> Pyruvate + Glyoxalate in the cytosol_0. 4 hydroxy 2 oxoglutarate glyoxylate lyase pyruvate forming (EC 4.1.3.16, 4.1.3.42), encoded by ((fig|287.6645.peg.1965 or fig|287.6645.peg.1921) and (fig|287.6645.peg.1921 or fig|287.6645.peg.1965)) or (fig|287.6645.peg.1921 or fig|287.6645.peg.1965).
- L-erythro-3-Methylmalyl-CoA <=> H2O + Mesaconyl-CoA in the cytosol_0. rxn03440 (EC 4.2.1.148), encoded by fig|287.6645.peg.5101 or fig|287.6645.peg.4649 or fig|287.6645.peg.3897 or fig|287.6645.peg.1662 or fig|287.6645.peg.2532 or fig|287.6645.peg.2314 or fig|287.6645.peg.6101 or fig|287.6645.peg.2131.
- ATP + CoA + Oxalate <=> PPi + AMP + Oxalyl-CoA in the cytosol_0. Oxalate:CoA ligase (AMP-forming) (EC 6.2.1.8), encoded by fig|287.6645.peg.4376.
- H2O + 10-Formyltetrahydrofolate => Formate + H+ + Tetrahydrofolate in the cytosol_0. 10-Formyltetrahydrofolate amidohydrolase (EC 3.5.1.10), encoded by fig|287.6645.peg.6369 or fig|287.6645.peg.5085.
- NAD + Glycine + Tetrahydrofolate <=> NADH + CO2 + NH3 + 5-10-Methylenetetrahydrofolate in the cytosol_0. glycine synthase (EC 1.4.4.2, 1.8.1.4, 2.1.2.10), encoded by fig|287.6645.peg.4721.
- 2 L-Glutamate + 2 Oxidizedferredoxin <=> 2-Oxoglutarate + L-Glutamine + 2 H+ + 2 Reducedferredoxin in the cytosol_0. L-Glutamate:ferredoxin oxidoreductase (transaminating) (EC 1.4.7.1), encoded by fig|287.6645.peg.1479.
- H2O + 2-Phosphoglycolate => Phosphate + Glycolate in the cytosol_0. 2-Phosphoglycolate phosphohydrolase (EC 3.1.3.18), encoded by fig|287.6645.peg.681 or fig|287.6645.peg.75.
- O2 + Glycolate => H2O2 + Glyoxalate in the cytosol_0. Glycolate oxygen 2 oxidoreductase (EC 1.1.3.15), encoded by unknown gene and fig|287.6645.peg.6303.
- H+ + Hydroxypyruvate <=> CO2 + Glycolaldehyde in the cytosol_0. hydroxypyruvate carboxy lyase glycolaldehyde forming (EC 4.1.1.40), encoded by fig|287.6645.peg.5260 or fig|287.6645.peg.255.

Genes: fig|287.6645.peg.510, fig|287.6645.peg.4147, fig|287.6645.peg.4063, fig|287.6645.peg.2708, fig|287.6645.peg.5101, fig|287.6645.peg.4649, fig|287.6645.peg.3897, fig|287.6645.peg.1662, fig|287.6645.peg.2532, fig|287.6645.peg.2314, fig|287.6645.peg.6101, fig|287.6645.peg.2131, fig|287.6645.peg.1151, fig|287.6645.peg.4146, fig|287.6645.peg.622, fig|287.6645.peg.5414, fig|287.6645.peg.4376, fig|287.6645.peg.4721, fig|287.6645.peg.4145, fig|287.6645.peg.6303, fig|287.6645.peg.1965, fig|287.6645.peg.1921, fig|287.6645.peg.6369, fig|287.6645.peg.5085, fig|287.6645.peg.1479, fig|287.6645.peg.6093, fig|287.6645.peg.5619, fig|287.6645.peg.5617, fig|287.6645.peg.5618, fig|287.6645.peg.681, fig|287.6645.peg.75, fig|287.6645.peg.1483, fig|287.6645.peg.5260, fig|287.6645.peg.255